AGORA2 Salmonella enterica subsp enterica serovar Newport str SH111077: Pentose phosphate pathway
Organism: Salmonella enterica subsp enterica serovar Newport str SH111077
32 reactions and 50 genes.

reaction | equation | compartment | EC | gene rule | PMID
5-dehydro-D-gluconate reductase | 5-Dehydro-D-gluconate + proton + Nicotinamide adenine dinucleotide phosphate - reduced <-> D-gluconate + Nicotinamide adenine dinucleotide phosphate | cytosol | 1.1.1.69 | G206_RS29605 or WP_000998688.1 | -
D-Glucono-1,5-lactone lactonohydrolase | Gluconolactone + Water <-> D-gluconate + proton | cytosol | 3.1.1.17 | WP_000210984.1 | -
Gluconate dehydratase | D-gluconate -> 2-Dehydro-3-deoxy-D-gluconate + Water | cytosol | 4.2.1.39 | G206_RS31180 or WP_001273722.1 | -
gluconokinase | ATP + D-gluconate -> 6-Phospho-D-gluconate + ADP + proton | cytosol | 2.7.1.12 | (G206_RS31940 or WP_000108342.1 or G206_RS29615) or (WP_000108342.1 or G206_RS31940 or G206_RS29615) | -
6-phosphogluconate dehydratase | 6-Phospho-D-gluconate -> 2-Dehydro-3-deoxy-D-gluconate 6-phosphate + Water | cytosol | 4.2.1.12 | 1275974.3.474_2.peg | -
2-dehydro-3-deoxy-phosphogluconate aldolase | 2-Dehydro-3-deoxy-D-gluconate 6-phosphate -> Glyceraldehyde 3-phosphate + Pyruvate | cytosol | 4.1.2.14 | - | -
Transaldolase | Glyceraldehyde 3-phosphate + Sedoheptulose 7-phosphate <-> D-Erythrose 4-phosphate + D-Fructose 6-phosphate | cytosol | 2.2.1.2 | 1275974.3.1220_41.peg or 1275974.3.2735_41.peg | -
Sedoheptulose 1,7-bisphosphate D-glyceraldehyde-3-phosphate-lyase | Sedoheptulose 1,7-bisphosphate <-> Dihydroxyacetone phosphate + D-Erythrose 4-phosphate | cytosol | 4.1.2.13 | G206_RS40195 or G206_RS44430 | -
Transketolase | D-Erythrose 4-phosphate + D-xylulose 5-phosphate(2-) <-> D-Fructose 6-phosphate + Glyceraldehyde 3-phosphate | cytosol | 2.2.1.1 | 1275974.3.2734_42.peg or 1275974.3.2869_44.peg or 1275974.3.2870_43.peg or 1275974.3.3332_42.peg | -
D-xylulose-5-phosphate:thiamin diphosphate glycolaldehydetransferase | proton + Thiamine diphosphate + D-xylulose 5-phosphate(2-) <-> alpha,beta-Dihydroxyethyl-ThDP + Glyceraldehyde 3-phosphate | cytosol | - | WP_000006785.1 | -
Transketolase | alpha-D-Ribose 5-phosphate + D-xylulose 5-phosphate(2-) <-> Glyceraldehyde 3-phosphate + Sedoheptulose 7-phosphate | cytosol | 2.2.1.1 | 1275974.3.2734_42.peg or 1275974.3.2869_44.peg or 1275974.3.2870_43.peg or 1275974.3.3332_42.peg | -
ATPSedoheptulose 7-phosphate 1-phosphotransferase | ATP + Sedoheptulose 7-phosphate -> ADP + proton + Sedoheptulose 1,7-bisphosphate | cytosol | 2.7.1.11 | G206_RS41855 | -
Phosphogluconate Dehydrogenase | 6-Phospho-D-gluconate + Nicotinamide adenine dinucleotide phosphate -> Carbon dioxide + Nicotinamide adenine dinucleotide phosphate - reduced + D-ribulose 5-phosphate(2-) | cytosol | 1.1.1.351, 1.1.1.44 | 1275974.3.3229_18.peg | -
Ribulose 5-Phosphate 3-Epimerase | D-ribulose 5-phosphate(2-) <-> D-xylulose 5-phosphate(2-) | cytosol | 5.1.3.1 | (WP_000816287.1 or G206_RS46180 or G206_RS41770) or (WP_001533109.1 or G206_RS39845) | -
Ribose-5-Phosphate Isomerase | alpha-D-Ribose 5-phosphate <-> D-ribulose 5-phosphate(2-) | cytosol | 5.3.1.6 | - | -
Deoxyribokinase | ATP + 2-deoxy-D-ribose -> 2-deoxy-D-ribose 5-phosphate(2-) + ADP + proton | cytosol | 2.7.1.15 | WP_000350272.1 or G206_RS45610 or WP_000844728.1 or G206_RS30730 or WP_001520529.1 | -
Deoxyribose-Phosphate Aldolase | 2-deoxy-D-ribose 5-phosphate(2-) -> Acetaldehyde + Glyceraldehyde 3-phosphate | cytosol | 4.1.2.4 | - | -
2-Deoxy-D-Ribose 1-Phosphate 1, 5-Phosphomutase Ec:5.4.2.7 | 2-Deoxy-D-ribose 1-phosphate <-> 2-deoxy-D-ribose 5-phosphate(2-) | cytosol | 5.4.2.7 | (G206_RS30230 or WP_000816454.1) or G206_RS43825 | -
glucose 6-phosphate dehydrogenase | D-Glucose 6-phosphate + Nicotinamide adenine dinucleotide phosphate -> 6-phospho-D-glucono-1,5-lactone + proton + Nicotinamide adenine dinucleotide phosphate - reduced | cytosol | - | G206_RS27045 or (WP_000301711.1 or WP_000240837.1) | -
6-Phosphogluconolactonase | 6-phospho-D-glucono-1,5-lactone + Water -> 6-Phospho-D-gluconate + proton | cytosol | 3.1.1.31 | 1275974.3.3095_32.peg | -
Glucose dehydrogenase (ubiquinone-8 as acceptor), periplasmatic | D-glucose [periplasm] + Water [periplasm] + Ubiquinone-8 [cytosol] -> D-gluconate [periplasm] + proton [periplasm] + Ubiquinol-8 [cytosol] | several | - | - | -
beta-D-Glucose:quinone 1-oxoreductase (menaquinone) | beta D-glucose + Menaquinone 8 <-> Gluconolactone + Menaquinol 8 | cytosol | - | 1275974.3.3013_17.peg or 1275974.3.3882_17.peg | -
beta-D-Glucose:quinone 1-oxoreductase (ubiquinone), irreversible | beta D-glucose + Ubiquinone-8 -> Gluconolactone + Ubiquinol-8 | cytosol | - | 1275974.3.3013_17.peg or 1275974.3.3882_17.peg | -
ATP:Sedoheptulose 1-Phosphotransferase | Sedoheptulose + ATP <-> Sedoheptulose 1-phosphate + ADP + proton | cytosol | 2.7.1.3 | G206_RS47560 | -
L-idonate 5-dehydrogenase | 5-Dehydro-D-gluconate + proton + Nicotinamide adenine dinucleotide - reduced <-> L-Idonate + Nicotinamide adenine dinucleotide | cytosol | 1.1.1.264 | (G206_RS29610 or WP_000453350.1) or (G206_RS29610 or WP_000453350.1) | -
L-indonate 5-dehydrogenase (NADP) | 5-Dehydro-D-gluconate + proton + Nicotinamide adenine dinucleotide phosphate - reduced -> L-Idonate + Nicotinamide adenine dinucleotide phosphate | cytosol | 1.1.1.264 | (WP_000453350.1 or G206_RS29610) or (G206_RS29610 or WP_000453350.1) | -
Phosphopentomutase | alpha-D-Ribose 1-phosphate <-> alpha-D-Ribose 5-phosphate | cytosol | 5.4.2.-, 5.4.2.2, 5.4.2.7 | (WP_000816454.1 or G206_RS30230) or G206_RS43825 | -
Phosphoribosylpyrophosphate Synthetase | ATP + alpha-D-Ribose 5-phosphate <-> AMP + proton + 5-Phospho-alpha-D-ribose 1-diphosphate | cytosol | 2.7.6.1 | (G206_RS26490 or WP_001518537.1) or WP_000226842.1 | -
Ribokinase | ATP + D-ribose -> ADP + proton + alpha-D-Ribose 5-phosphate | cytosol | 2.7.1.15 | G206_RS45610 or WP_000350272.1 or WP_000844728.1 or G206_RS30730 or WP_001520529.1 | -
D-Ribulokinase | ATP + D-ribulose -> ADP + proton + D-ribulose 5-phosphate(2-) | cytosol | 2.7.1.47 | (WP_000951820.1 or G206_RS42425) or (G206_RS44400 or WP_001182158.1) | -
L-ribulokinase (L-ribulose) | ATP + L-Ribulose -> ADP + proton + L-Ribulose 5-phosphate | cytosol | 2.7.1.16 | WP_000951820.1 or G206_RS42425 | -
Xylulokinase | ATP + D-xylulose -> ADP + proton + D-xylulose 5-phosphate(2-) | cytosol | 2.7.1.17 | G206_RS31365 | -

Genes: G206_RS29605, WP_000998688.1, WP_000350272.1, G206_RS45610, WP_000844728.1, G206_RS30730, WP_001520529.1, 1275974.3.474_2.peg, G206_RS40195, G206_RS44430, WP_000210984.1, G206_RS27045, WP_000301711.1, WP_000240837.1, G206_RS31180, WP_001273722.1, 1275974.3.3229_18.peg, G206_RS31940, WP_000108342.1, G206_RS29615, 1275974.3.3013_17.peg, 1275974.3.3882_17.peg, G206_RS47560, G206_RS29610, WP_000453350.1, G206_RS41855, 1275974.3.3095_32.peg, WP_000816454.1, G206_RS30230, G206_RS43825, G206_RS26490, WP_001518537.1, WP_000226842.1, WP_000951820.1, G206_RS42425, G206_RS44400, WP_001182158.1, WP_000816287.1, G206_RS46180, G206_RS41770, WP_001533109.1, G206_RS39845, 1275974.3.1220_41.peg, 1275974.3.2735_41.peg, WP_000006785.1, 1275974.3.2734_42.peg, 1275974.3.2869_44.peg, 1275974.3.2870_43.peg, 1275974.3.3332_42.peg, G206_RS31365